AGORA2 Enterobacter cloacae EcWSU1: Thiamine metabolism
Organism: Enterobacter cloacae EcWSU1
13 reactions and 13 genes.

- 5-amino-1-(5-phospho-D-ribosyl)imidazole + H2O + NAD+ => 4-Amino-2-methyl-5-phosphomethylpyrimidine + 2 Formate + 3 H+ + NADH in the cytosol. 4-amino-2-methyl-5-phosphomethylpyrimidine synthetase, encoded by 1045856.3.peg.210.
- 4-Amino-2-methyl-5-phosphomethylpyrimidine + ATP => 2-Methyl-4-amino-5-hydroxymethylpyrimidine diphosphate + ADP in the cytosol. phosphomethylpyrimidine kinase (EC 2.7.4.7), encoded by 1045856.3.2946_18.peg.
- 2-Methyl-4-amino-5-hydroxymethylpyrimidine diphosphate + 4-Methyl-5-(2-phosphoethyl)-thiazole + H+ => Diphosphate + Thiamin monophosphate in the cytosol. thiamine-phosphate diphosphorylase (EC 2.5.1.3), encoded by 1045856.3.peg.209.
- ATP + Thiamin monophosphate => ADP + Thiamine diphosphate in the cytosol. thiamine-phosphate kinase (EC 2.7.4.16), encoded by g.23417.CDS.264.
- 2-Methyl-4-amino-5-hydroxymethylpyrimidine diphosphate + 4-Methyl-5-[2-(phosphonooxy)ethyl]-1,3-thiazole-2-carboxylate + 2 H+ <=> CO2 + Diphosphate + Thiamin monophosphate in the cytosol. Thiamine-phosphate diphosphorylase, encoded by 1045856.3.209_5.peg.
- 5-amino-1-(5-phospho-D-ribosyl)imidazole + S-Adenosyl-L-methionine => 4-Amino-2-methyl-5-phosphomethylpyrimidine + carbon monoxide + 5-Deoxyadenosine + Formate + 2 H+ + L-methionine in the cytosol. 4-amino-2-methyl-5-phosphomethylpyrimidine synthetase, encoded by 1045856.3.210_16.peg.
- Adenylyl-[ThiS protein] + S-sulfanylcysteine-[IscS protein] + NADPH <=> AMP + HS-[IscS protein] + NADP+ + Thiocarboxy-[ThiS protein] in the cytosol. tRNA uracil 4-sulfurtransferase, encoded by 1045856.3.914_20.peg.
- 1-deoxy-D-xylulose 5-phosphate + Iminoglycine + Thiocarboxy-[ThiS protein] <=> 2-[(2R,5Z)-2-Carboxy-4-methylthiazol-5(2H)-ylidene]ethyl phosphate + 2 H2O + H+ + [ThiS protein] in the cytosol. Thiazole synthase, encoded by 1045856.3.206.peg.
- ATP + L-cysteine + 1-deoxy-D-xylulose 5-phosphate + L-tyrosine => 4-Hydroxy-benzyl alcohol + 4-Methyl-5-(2-phosphoethyl)-thiazole + L-alanine + AMP + CO2 + H2O + H+ + Diphosphate in the cytosol. thiazole phosphate synthesis, encoded by 1045856.3.peg.206.
- ATP + Thiamin => ADP + H+ + Thiamin monophosphate in the cytosol. thiamine kinase (EC 2.7.1.89), encoded by g.23417.CDS.1783.
- H2O + Thiamin => 4-Amino-5-hydroxymethyl-2-methylpyrimidine + 4-Methyl-5-(2-hydroxyethyl)-thiazole + H+ in the cytosol. thiaminase (EC 3.5.99.2), encoded by g.23417.CDS.1967.
- 4-Amino-5-hydroxymethyl-2-methylpyrimidine + ATP => 4-Amino-2-methyl-5-phosphomethylpyrimidine + ADP + H+ in the cytosol. hydroxymethylpyrimidine kinase (ATP) (EC 2.7.1.49), encoded by 1045856.3.peg.2946.
- 4-Methyl-5-(2-hydroxyethyl)-thiazole + ATP => 4-Methyl-5-(2-phosphoethyl)-thiazole + ADP + H+ in the cytosol. hydroxyethylthiazole kinase (EC 2.7.1.50), encoded by g.23417.CDS.2870.